A KEGG organism pathway
Organism: Burkholderia thailandensis MSMB59 (Prokaryotes > Bacteria > Betaproteobacteria > Burkholderia)
The steps and any description are KEGG's general ones. This genome's genes are matched to them by orthology.
Only part of this genome's gene assignments is listed here.

Reaction sequence 1 (genes listed for only part of it):
1. L-Glutamate => 4-Aminobutanoate. Reaction R00261.
2. 4-Aminobutanoate <=> Succinate semialdehyde. 4-Aminobutanoate + 2-Oxoglutarate <=> Succinate semialdehyde + L-Glutamate (R01648, EC 2.6.1.19). Catalysed by 4-aminobutyrate aminotransferase: gabT (BTHA_5356).
3. Succinate semialdehyde => Succinate. Succinate semialdehyde + NAD+ + H2O <=> Succinate + NADH + H+ (R00713, EC 1.2.1.16). Catalysed by succinate-semialdehyde dehydrogenase / glutarate-semialdehyde dehydrogenase: gabD (BTHA_5355). Alternatively: Succinate semialdehyde + NADP+ + H2O <=> Succinate + NADPH + H+ (R00714, EC 1.2.1.16, 1.2.1.79). Catalysed by succinate-semialdehyde dehydrogenase / glutarate-semialdehyde dehydrogenase: gabD.

Further reactions:
L-Glutamate <=> Ammonia + 2-Oxoglutarate. L-Glutamate + NAD+ + H2O <=> 2-Oxoglutarate + Ammonia + NADH + H+ (R00243, EC 1.4.1.3). Catalysed by glutamate dehydrogenase (NAD(P)+): BTHA_1008.
L-Glutamate <=> Ammonia + 2-Oxoglutarate. L-Glutamate + NADP+ + H2O <=> 2-Oxoglutarate + Ammonia + NADPH + H+ (R00248, EC 1.4.1.13, 1.4.1.3). Catalysed by glutamate dehydrogenase (NAD(P)+): BTHA_1008; glutamate synthase (NADPH) large chain: BTHA_731; glutamate synthase (NADPH) small chain: gltD (BTHA_732).
L-Glutamine + 2-Oxoglutarate => L-Glutamate. 2 L-Glutamate + NADP+ <=> L-Glutamine + 2-Oxoglutarate + NADPH + H+ (R00114, EC 1.4.1.13). Catalysed by glutamate synthase (NADPH) large chain: BTHA_731; glutamate synthase (NADPH) small chain: gltD.
L-Glutamate => L-Glutamine. ATP + L-Glutamate + Ammonia <=> ADP + Orthophosphate + L-Glutamine (R00253, EC 6.3.1.2). Catalysed by glutamine synthetase: glnA (BTHA_1648), BTHA_5513.
L-Glutamine => Ammonia + L-Glutamate. L-Glutamine + H2O <=> L-Glutamate + Ammonia (R00256, EC 3.5.1.2, 6.3.5.5). Catalysed by glutaminase: glsA (BTHA_5669); carbamoyl-phosphate synthase large subunit: carB (BTHA_2616); carbamoyl-phosphate synthase small subunit: carA (BTHA_2618).
L-Glutamine => Carbamoyl phosphate. 2 ATP + L-Glutamine + HCO3- + H2O <=> 2 ADP + Orthophosphate + L-Glutamate + Carbamoyl phosphate (R00575, EC 6.3.5.5). Catalysed by carbamoyl-phosphate synthase large subunit: carB; carbamoyl-phosphate synthase small subunit: carA.
L-Glutamine => D-Glucosamine 6-phosphate. L-Glutamine + D-Fructose 6-phosphate <=> L-Glutamate + D-Glucosamine 6-phosphate (R00768, EC 2.6.1.16). Catalysed by glutamine---fructose-6-phosphate transaminase (isomerizing): glmS (BTHA_144), BTHA_3535, glmS (BTHA_4737).
L-Glutamine => 5-Phosphoribosylamine. 5-Phosphoribosylamine + Diphosphate + L-Glutamate <=> L-Glutamine + 5-Phospho-alpha-D-ribose 1-diphosphate + H2O (R01072, EC 2.4.2.14). Catalysed by amidophosphoribosyltransferase: purF (BTHA_4407).
(S)-1-Pyrroline-5-carboxylate <=> L-Glutamate. (S)-1-Pyrroline-5-carboxylate + NAD+ + 2 H2O <=> L-Glutamate + NADH + H+ (R00707, EC 1.2.1.88). Catalysed by RHH-type transcriptional regulator, proline utilization regulon repressor / proline dehydrogenase / delta 1-pyrroline-5-carboxylate dehydrogenase: BTHA_372.
(S)-1-Pyrroline-5-carboxylate <=> L-Glutamate. (S)-1-Pyrroline-5-carboxylate + NADP+ + 2 H2O <=> L-Glutamate + NADPH + H+ (R00708, EC 1.2.1.88). Catalysed by RHH-type transcriptional regulator, proline utilization regulon repressor / proline dehydrogenase / delta 1-pyrroline-5-carboxylate dehydrogenase: BTHA_372.
L-Alanine <=> Pyruvate. L-Alanine + 2-Oxoglutarate <=> Pyruvate + L-Glutamate (R00258, EC 2.6.1.2). Catalysed by alanine-synthesizing transaminase: BTHA_2028.
Pyruvate => L-Alanine. L-Alanine + NAD+ + H2O <=> Pyruvate + Ammonia + NADH + H+ (R00396, EC 1.4.1.1). Catalysed by alanine dehydrogenase: ald (BTHA_4176).
L-Aspartate => Oxaloacetate. L-Aspartate + H2O + Oxygen <=> Oxaloacetate + Ammonia + Hydrogen peroxide (R00357, EC 1.4.3.16). Catalysed by L-aspartate oxidase: nadB (BTHA_3142).
L-Asparagine => L-Aspartate. L-Asparagine + H2O <=> L-Aspartate + Ammonia (R00485, EC 3.5.1.1). Catalysed by L-asparaginase: ansA (BTHA_1999); L-asparaginase / beta-aspartyl-peptidase: iaaA (BTHA_4037).
L-Aspartate <=> L-Asparagine. ATP + L-Aspartate + L-Glutamine + H2O <=> AMP + Diphosphate + L-Asparagine + L-Glutamate (R00578, EC 6.3.5.4). Catalysed by asparagine synthase (glutamine-hydrolysing): asnB (BTHA_4850), asnB (BTHA_5706).
L-Aspartate => N6-(1,2-Dicarboxyethyl)-AMP. GTP + IMP + L-Aspartate <=> GDP + Orthophosphate + N6-(1,2-Dicarboxyethyl)-AMP (R01135, EC 6.3.4.4). Catalysed by adenylosuccinate synthase: purA (BTHA_2075).
N6-(1,2-Dicarboxyethyl)-AMP => Fumarate. N6-(1,2-Dicarboxyethyl)-AMP <=> Fumarate + AMP (R01083, EC 4.3.2.2). Catalysed by adenylosuccinate lyase: purB (BTHA_1005).
L-Aspartate => N-Carbamoyl-L-aspartate. Carbamoyl phosphate + L-Aspartate <=> Orthophosphate + N-Carbamoyl-L-aspartate (R01397, EC 2.1.3.2). Catalysed by aspartate carbamoyltransferase catalytic subunit: pyrB (BTHA_1231), pyrB (BTHA_3945).
L-Aspartate => N-(L-Arginino)succinate. ATP + L-Citrulline + L-Aspartate <=> AMP + Diphosphate + N-(L-Arginino)succinate (R01954, EC 6.3.4.5). Catalysed by argininosuccinate synthase: argG (BTHA_154).
N-(L-Arginino)succinate => Fumarate. N-(L-Arginino)succinate <=> Fumarate + L-Arginine (R01086, EC 4.3.2.1). Catalysed by argininosuccinate lyase: BTHA_1810, argH (BTHA_3045).

The pathway described above: Alanine, aspartate and glutamate metabolism - Burkholderia thailandensis MSMB59
KEGG pathway btv00250
Class: Metabolism > Amino acid metabolism
